AGORA2 Escherichia coli O104 H4 str 11 02913: Beta-alanine metabolism
Organism: Escherichia coli O104 H4 str 11 02913
8 reactions and 19 genes.

- 4-Aminobutanal + H2O + NAD+ -> 4-Aminobutanoate + 2 H+ + NADH in the cytosol. Aminobutyraldehyde Dehydrogenase (EC 1.2.1.-, 1.2.1.19, 1.2.1.3), encoded by (WP_000115944.1 or WP_000183978.1 or WP_001075711.1 or WP_000153502.1) or BAE57_RS19580 or (WP_000799956.1 or BAE57_RS06020 or WP_001289162.1) or BAE57_RS19435.
- 4-Aminobutanal + H2O + NADP+ <-> 4-Aminobutanoate + 2 H+ + NADPH in the cytosol. 4-Aminobutyraldehyde:nad[c]+ oxidoreductase (EC 1.2.1.3), encoded by WP_001075711.1 or WP_000153502.1 or WP_000115944.1 or WP_000183978.1.
- L-aspartate + H+ -> beta-alanine + CO2 in the cytosol. Aspartate 1-Decarboxylase (EC 4.1.1.11, 4.1.1.15), encoded by 1240774.3.2581.peg.
- Anserine + H2O <-> 3-Methylhistidine + beta-alanine in the cytosol. beta-Alanyl-N(pai)-methyl-L-histidine hydrolase, encoded by WP_000444561.1.
- beta-Alanopine + H2O + NAD+ <-> beta-alanine + H+ + NADH + Pyruvate in the cytosol. N-(D-1-carboxyethyl)-beta-alanine:NAD+ oxidoreductase(beta-alanine-forming), encoded by BAE57_RS12370 or BAE57_RS07425 or WP_000624375.1.
- H2O + N-Acetyl-beta-alanine <-> Acetate + beta-alanine in the cytosol. N-Acetyl-beta-alanine amidohydrolase, encoded by WP_001307408.1 or BAE57_RS15535 or WP_000271147.1.
- beta-Alanyl-CoA <-> H+ + Ammonium + acryloyl-CoA(4-) in the cytosol. beta-Alanyl-CoA cmmonia-lyase, encoded by BAE57_RS09350 or WP_001230081.1.
- beta-Aminopropion aldehyde + H2O + NAD+ -> beta-alanine + 2 H+ + NADH in the cytosol. Beta-Aminopropion Aldehyde:NAD+ Oxidoreductase, encoded by (WP_000153502.1 or WP_001075711.1 or WP_000183978.1 or WP_000115944.1) or BAE57_RS19435.

Genes: WP_000115944.1, WP_000183978.1, WP_001075711.1, WP_000153502.1, BAE57_RS19580, WP_000799956.1, BAE57_RS06020, WP_001289162.1, BAE57_RS19435, 1240774.3.2581.peg, BAE57_RS09350, WP_001230081.1, WP_000444561.1, BAE57_RS12370, BAE57_RS07425, WP_000624375.1, WP_001307408.1, BAE57_RS15535, WP_000271147.1